AGORA2 Actinobacillus pleuropneumoniae serovar 1 str 4074: N-glycan degradation
Organism: Actinobacillus pleuropneumoniae serovar 1 str 4074
4 reactions and 5 genes.

reaction | equation | compartment | EC | gene rule | PMID
ANANBGANANT: CMP-N-acetylneuraminate:alpha-N-acetylneuraminyl-2,3-beta-D-galactoside alpha-2,8-N-acetylneuraminyltransferase | CMP-N-acetyl-beta-neuraminate(2-) + alpha-N-acetylneuraminosyl-(2->3)-beta-D-galactosyl-(1->4)-beta-D-glucosylceramide(1-) ⇌ CMP + GD3 + proton | cytosol | - | APPSER1_RS04245 | -
ANANGAANT: CMP-N-acetylneuraminate:alpha-N-acetylneuraminyl-2,3-beta-D-galactoside alpha-2,8-N-acetylneuraminyltransferase | alpha-N-Acetylneuraminyl-2,3-beta-D-galactosyl-R + CMP-N-acetyl-beta-neuraminate(2-) ⇌ alpha-N-Acetylneuraminyl-2,8-alpha-N-acetylneuraminyl-2,3-beta-D- galactosyl-R + CMP + proton | cytosol | - | APPSER1_RS04245 | -
GAGDGGCGH: D-Galactosyl-N-acetyl-D-galactosaminyl-(N-acetylneuraminyl)-D- galactosyl-D-glucosylceramide galactohydrolase | ganglioside GM1 + Water ⇌ N-Acetyl-D-galactosaminyl-1,4-beta-N-acetylneuraminyl-2,3-alpha-D- galactosyl-1,4-beta-D-glucosylceramide + D-Galactose | cytosol | - | DRF63_RS05475 or APPSER1_RS05395 | -
GALGGT: UDP-alpha-D-galactose:D-galactosyl-(1->4)-beta-D-glucosyl-R 3-beta-galactosyltransferase | D-Galactosyl-1,4-beta-D-glucosyl-R + UDP-D-galactose(2-) ⇌ D-Galactosyl-1,3-beta-D-galactosyl-1,4-beta-D-glucosyl-R + proton + UDP | cytosol | - | WP_043991688.1 or APPSER1_RS00105 | -